Reactions with no subsystem in an organism or community that the file does not name (part 109 of 113)
Subsystem of modelKMX_BGL (edkerk/pcSecYeastSpecies), a genome-scale metabolic model of an organism or community that the file does not name. It holds 17128 reactions and 738 genes.

- 1035 ATP + 2070 H2O + 1035 GTP + 30 Val-tRNA(Val) + 29 Ile-tRNA(Ile) + 39 Leu-tRNA(Leu) + 8 Trp-tRNA(Trp) + 9 Met-tRNA(Met) + 5 Cys-tRNA(Cys) + 11 His-tRNA(His) + 11 Tyr-tRNA(Tyr) + 24 Ala-tRNA(Ala) + 18 Asn-tRNA(Asn) + 21 Gln-tRNA(Gln) + 31 Gly-tRNA(Gly) + 59 Lys-tRNA(Lys) + 18 Phe-tRNA(Phe) + 26 Pro-tRNA(Pro) + 36 Ser-tRNA(Ser) + 27 Thr-tRNA(Thr) + 35 Asp-tRNA(Asp) + 35 s_0428 + 45 s_0748 -> 2070 H+ + 1035 ADP + 2070 phosphate + 1035 GDP + 30 tRNA(Val), cytoplasmic + 29 tRNA(Ile), cytoplasmic + 39 tRNA(Leu), cytoplasmic + 8 tRNA(Trp), cytoplasmic + 9 tRNA(Met), cytoplasmic + 5 tRNA(Cys), cytoplasmic + 11 tRNA(His), cytoplasmic + 11 tRNA(Tyr), cytoplasmic + 24 tRNA(Ala), cytoplasmic + 18 tRNA(Asn), cytoplasmic + 21 tRNA(Gln), cytoplasmic + 31 tRNA(Gly), cytoplasmic + 59 tRNA(Lys), cytoplasmic + 18 tRNA(Phe), cytoplasmic + 26 tRNA(Pro), cytoplasmic + 36 tRNA(Ser), cytoplasmic + 27 tRNA(Thr), cytoplasmic + 35 tRNA(Asp), cytoplasmic + 35 s_1583 + 45 s_1591 + KLMA 40012 peptide in the cytoplasm. r_KLMA_40012_peptide_translation, no gene assigned.
- 159 ATP + 318 H2O + 159 GTP + 4 Val-tRNA(Val) + 5 Ile-tRNA(Ile) + 10 Leu-tRNA(Leu) + 2 Met-tRNA(Met) + 2 Tyr-tRNA(Tyr) + 7 Ala-tRNA(Ala) + 7 Asn-tRNA(Asn) + 3 Gln-tRNA(Gln) + 2 Gly-tRNA(Gly) + 13 Lys-tRNA(Lys) + 4 Phe-tRNA(Phe) + 2 Pro-tRNA(Pro) + 3 Ser-tRNA(Ser) + 4 Thr-tRNA(Thr) + 3 Asp-tRNA(Asp) + 5 s_0428 + 3 s_0748 -> 318 H+ + 159 ADP + 318 phosphate + 159 GDP + 4 tRNA(Val), cytoplasmic + 5 tRNA(Ile), cytoplasmic + 10 tRNA(Leu), cytoplasmic + 2 tRNA(Met), cytoplasmic + 2 tRNA(Tyr), cytoplasmic + 7 tRNA(Ala), cytoplasmic + 7 tRNA(Asn), cytoplasmic + 3 tRNA(Gln), cytoplasmic + 2 tRNA(Gly), cytoplasmic + 13 tRNA(Lys), cytoplasmic + 4 tRNA(Phe), cytoplasmic + 2 tRNA(Pro), cytoplasmic + 3 tRNA(Ser), cytoplasmic + 4 tRNA(Thr), cytoplasmic + 3 tRNA(Asp), cytoplasmic + 5 s_1583 + 3 s_1591 + KLMA 40039 peptide in the cytoplasm. r_KLMA_40039_peptide_translation, no gene assigned.
- 2531 ATP + 5062 H2O + 2531 GTP + 91 Val-tRNA(Val) + 63 Ile-tRNA(Ile) + 92 Leu-tRNA(Leu) + 7 Trp-tRNA(Trp) + 30 Met-tRNA(Met) + 10 Cys-tRNA(Cys) + 22 His-tRNA(His) + 31 Tyr-tRNA(Tyr) + 70 Ala-tRNA(Ala) + 51 Asn-tRNA(Asn) + 50 Gln-tRNA(Gln) + 58 Gly-tRNA(Gly) + 118 Lys-tRNA(Lys) + 51 Phe-tRNA(Phe) + 61 Pro-tRNA(Pro) + 97 Ser-tRNA(Ser) + 63 Thr-tRNA(Thr) + 92 Asp-tRNA(Asp) + 73 s_0428 + 135 s_0748 -> 5062 H+ + 2531 ADP + 5062 phosphate + 2531 GDP + 91 tRNA(Val), cytoplasmic + 63 tRNA(Ile), cytoplasmic + 92 tRNA(Leu), cytoplasmic + 7 tRNA(Trp), cytoplasmic + 30 tRNA(Met), cytoplasmic + 10 tRNA(Cys), cytoplasmic + 22 tRNA(His), cytoplasmic + 31 tRNA(Tyr), cytoplasmic + 70 tRNA(Ala), cytoplasmic + 51 tRNA(Asn), cytoplasmic + 50 tRNA(Gln), cytoplasmic + 58 tRNA(Gly), cytoplasmic + 118 tRNA(Lys), cytoplasmic + 51 tRNA(Phe), cytoplasmic + 61 tRNA(Pro), cytoplasmic + 97 tRNA(Ser), cytoplasmic + 63 tRNA(Thr), cytoplasmic + 92 tRNA(Asp), cytoplasmic + 73 s_1583 + 135 s_1591 + KLMA 40072 peptide in the cytoplasm. r_KLMA_40072_peptide_translation, no gene assigned.
- 411 ATP + 822 H2O + 411 GTP + 15 Val-tRNA(Val) + 6 Ile-tRNA(Ile) + 13 Leu-tRNA(Leu) + 5 Trp-tRNA(Trp) + 2 Met-tRNA(Met) + Cys-tRNA(Cys) + 6 His-tRNA(His) + 12 Tyr-tRNA(Tyr) + 14 Ala-tRNA(Ala) + 12 Asn-tRNA(Asn) + 11 Gln-tRNA(Gln) + 13 Gly-tRNA(Gly) + 22 Lys-tRNA(Lys) + 4 Phe-tRNA(Phe) + 6 Pro-tRNA(Pro) + 10 Ser-tRNA(Ser) + 9 Thr-tRNA(Thr) + 5 Asp-tRNA(Asp) + 32 s_0428 + 7 s_0748 -> 822 H+ + 411 ADP + 822 phosphate + 411 GDP + 15 tRNA(Val), cytoplasmic + 6 tRNA(Ile), cytoplasmic + 13 tRNA(Leu), cytoplasmic + 5 tRNA(Trp), cytoplasmic + 2 tRNA(Met), cytoplasmic + tRNA(Cys), cytoplasmic + 6 tRNA(His), cytoplasmic + 12 tRNA(Tyr), cytoplasmic + 14 tRNA(Ala), cytoplasmic + 12 tRNA(Asn), cytoplasmic + 11 tRNA(Gln), cytoplasmic + 13 tRNA(Gly), cytoplasmic + 22 tRNA(Lys), cytoplasmic + 4 tRNA(Phe), cytoplasmic + 6 tRNA(Pro), cytoplasmic + 10 tRNA(Ser), cytoplasmic + 9 tRNA(Thr), cytoplasmic + 5 tRNA(Asp), cytoplasmic + 32 s_1583 + 7 s_1591 + KLMA 40080 peptide in the cytoplasm. r_KLMA_40080_peptide_translation, no gene assigned.
- 305 ATP + 610 H2O + 305 GTP + 10 Val-tRNA(Val) + 12 Ile-tRNA(Ile) + 14 Leu-tRNA(Leu) + 2 Trp-tRNA(Trp) + 4 Met-tRNA(Met) + 4 His-tRNA(His) + 6 Tyr-tRNA(Tyr) + 13 Ala-tRNA(Ala) + 6 Asn-tRNA(Asn) + 3 Gln-tRNA(Gln) + 9 Gly-tRNA(Gly) + 15 Lys-tRNA(Lys) + 3 Phe-tRNA(Phe) + 7 Pro-tRNA(Pro) + 15 Ser-tRNA(Ser) + 5 Thr-tRNA(Thr) + 4 Asp-tRNA(Asp) + 13 s_0428 + 7 s_0748 -> 610 H+ + 305 ADP + 610 phosphate + 305 GDP + 10 tRNA(Val), cytoplasmic + 12 tRNA(Ile), cytoplasmic + 14 tRNA(Leu), cytoplasmic + 2 tRNA(Trp), cytoplasmic + 4 tRNA(Met), cytoplasmic + 4 tRNA(His), cytoplasmic + 6 tRNA(Tyr), cytoplasmic + 13 tRNA(Ala), cytoplasmic + 6 tRNA(Asn), cytoplasmic + 3 tRNA(Gln), cytoplasmic + 9 tRNA(Gly), cytoplasmic + 15 tRNA(Lys), cytoplasmic + 3 tRNA(Phe), cytoplasmic + 7 tRNA(Pro), cytoplasmic + 15 tRNA(Ser), cytoplasmic + 5 tRNA(Thr), cytoplasmic + 4 tRNA(Asp), cytoplasmic + 13 s_1583 + 7 s_1591 + KLMA 40094 peptide in the cytoplasm. r_KLMA_40094_peptide_translation, no gene assigned.
- 9831 ATP + 19662 H2O + 9831 GTP + 288 Val-tRNA(Val) + 314 Ile-tRNA(Ile) + 550 Leu-tRNA(Leu) + 59 Trp-tRNA(Trp) + 108 Met-tRNA(Met) + 53 Cys-tRNA(Cys) + 78 His-tRNA(His) + 134 Tyr-tRNA(Tyr) + 264 Ala-tRNA(Ala) + 279 Asn-tRNA(Asn) + 185 Gln-tRNA(Gln) + 198 Gly-tRNA(Gly) + 338 Lys-tRNA(Lys) + 215 Phe-tRNA(Phe) + 161 Pro-tRNA(Pro) + 436 Ser-tRNA(Ser) + 259 Thr-tRNA(Thr) + 349 Asp-tRNA(Asp) + 195 s_0428 + 452 s_0748 -> 19662 H+ + 9831 ADP + 19662 phosphate + 9831 GDP + 288 tRNA(Val), cytoplasmic + 314 tRNA(Ile), cytoplasmic + 550 tRNA(Leu), cytoplasmic + 59 tRNA(Trp), cytoplasmic + 108 tRNA(Met), cytoplasmic + 53 tRNA(Cys), cytoplasmic + 78 tRNA(His), cytoplasmic + 134 tRNA(Tyr), cytoplasmic + 264 tRNA(Ala), cytoplasmic + 279 tRNA(Asn), cytoplasmic + 185 tRNA(Gln), cytoplasmic + 198 tRNA(Gly), cytoplasmic + 338 tRNA(Lys), cytoplasmic + 215 tRNA(Phe), cytoplasmic + 161 tRNA(Pro), cytoplasmic + 436 tRNA(Ser), cytoplasmic + 259 tRNA(Thr), cytoplasmic + 349 tRNA(Asp), cytoplasmic + 195 s_1583 + 452 s_1591 + KLMA 40168 peptide in the cytoplasm. r_KLMA_40168_peptide_translation, no gene assigned.
- 137 ATP + 274 H2O + 137 GTP + 10 Val-tRNA(Val) + 3 Ile-tRNA(Ile) + 6 Leu-tRNA(Leu) + 3 Met-tRNA(Met) + 2 Ala-tRNA(Ala) + Asn-tRNA(Asn) + Gln-tRNA(Gln) + 6 Gly-tRNA(Gly) + 4 Lys-tRNA(Lys) + Phe-tRNA(Phe) + 2 Pro-tRNA(Pro) + 3 Ser-tRNA(Ser) + 7 Thr-tRNA(Thr) + 3 Asp-tRNA(Asp) + 10 s_0428 + 6 s_0748 -> 274 H+ + 137 ADP + 274 phosphate + 137 GDP + 10 tRNA(Val), cytoplasmic + 3 tRNA(Ile), cytoplasmic + 6 tRNA(Leu), cytoplasmic + 3 tRNA(Met), cytoplasmic + 2 tRNA(Ala), cytoplasmic + tRNA(Asn), cytoplasmic + tRNA(Gln), cytoplasmic + 6 tRNA(Gly), cytoplasmic + 4 tRNA(Lys), cytoplasmic + tRNA(Phe), cytoplasmic + 2 tRNA(Pro), cytoplasmic + 3 tRNA(Ser), cytoplasmic + 7 tRNA(Thr), cytoplasmic + 3 tRNA(Asp), cytoplasmic + 10 s_1583 + 6 s_1591 + KLMA 40189 peptide in the cytoplasm. r_KLMA_40189_peptide_translation, no gene assigned.
- 3561 ATP + 7122 H2O + 3561 GTP + 125 Val-tRNA(Val) + 133 Ile-tRNA(Ile) + 236 Leu-tRNA(Leu) + 10 Trp-tRNA(Trp) + 35 Met-tRNA(Met) + 14 Cys-tRNA(Cys) + 30 His-tRNA(His) + 50 Tyr-tRNA(Tyr) + 98 Ala-tRNA(Ala) + 106 Asn-tRNA(Asn) + 61 Gln-tRNA(Gln) + 48 Gly-tRNA(Gly) + 134 Lys-tRNA(Lys) + 94 Phe-tRNA(Phe) + 47 Pro-tRNA(Pro) + 180 Ser-tRNA(Ser) + 113 Thr-tRNA(Thr) + 95 Asp-tRNA(Asp) + 57 s_0428 + 114 s_0748 -> 7122 H+ + 3561 ADP + 7122 phosphate + 3561 GDP + 125 tRNA(Val), cytoplasmic + 133 tRNA(Ile), cytoplasmic + 236 tRNA(Leu), cytoplasmic + 10 tRNA(Trp), cytoplasmic + 35 tRNA(Met), cytoplasmic + 14 tRNA(Cys), cytoplasmic + 30 tRNA(His), cytoplasmic + 50 tRNA(Tyr), cytoplasmic + 98 tRNA(Ala), cytoplasmic + 106 tRNA(Asn), cytoplasmic + 61 tRNA(Gln), cytoplasmic + 48 tRNA(Gly), cytoplasmic + 134 tRNA(Lys), cytoplasmic + 94 tRNA(Phe), cytoplasmic + 47 tRNA(Pro), cytoplasmic + 180 tRNA(Ser), cytoplasmic + 113 tRNA(Thr), cytoplasmic + 95 tRNA(Asp), cytoplasmic + 57 s_1583 + 114 s_1591 + KLMA 40228 peptide in the cytoplasm. r_KLMA_40228_peptide_translation, no gene assigned.
- 589 ATP + 1178 H2O + 589 GTP + 18 Val-tRNA(Val) + 19 Ile-tRNA(Ile) + 23 Leu-tRNA(Leu) + Trp-tRNA(Trp) + 6 Met-tRNA(Met) + Cys-tRNA(Cys) + 7 His-tRNA(His) + 8 Tyr-tRNA(Tyr) + 9 Ala-tRNA(Ala) + 21 Asn-tRNA(Asn) + 11 Gln-tRNA(Gln) + 14 Gly-tRNA(Gly) + 33 Lys-tRNA(Lys) + 20 Phe-tRNA(Phe) + 13 Pro-tRNA(Pro) + 8 Ser-tRNA(Ser) + 16 Thr-tRNA(Thr) + 13 Asp-tRNA(Asp) + 23 s_0428 + 30 s_0748 -> 1178 H+ + 589 ADP + 1178 phosphate + 589 GDP + 18 tRNA(Val), cytoplasmic + 19 tRNA(Ile), cytoplasmic + 23 tRNA(Leu), cytoplasmic + tRNA(Trp), cytoplasmic + 6 tRNA(Met), cytoplasmic + tRNA(Cys), cytoplasmic + 7 tRNA(His), cytoplasmic + 8 tRNA(Tyr), cytoplasmic + 9 tRNA(Ala), cytoplasmic + 21 tRNA(Asn), cytoplasmic + 11 tRNA(Gln), cytoplasmic + 14 tRNA(Gly), cytoplasmic + 33 tRNA(Lys), cytoplasmic + 20 tRNA(Phe), cytoplasmic + 13 tRNA(Pro), cytoplasmic + 8 tRNA(Ser), cytoplasmic + 16 tRNA(Thr), cytoplasmic + 13 tRNA(Asp), cytoplasmic + 23 s_1583 + 30 s_1591 + KLMA 40243 peptide in the cytoplasm. r_KLMA_40243_peptide_translation, no gene assigned.
- 777 ATP + 1554 H2O + 777 GTP + 33 Val-tRNA(Val) + 21 Ile-tRNA(Ile) + 40 Leu-tRNA(Leu) + 2 Trp-tRNA(Trp) + 4 Met-tRNA(Met) + 6 His-tRNA(His) + 7 Tyr-tRNA(Tyr) + 22 Ala-tRNA(Ala) + 21 Asn-tRNA(Asn) + 14 Gln-tRNA(Gln) + 10 Gly-tRNA(Gly) + 52 Lys-tRNA(Lys) + 11 Phe-tRNA(Phe) + 14 Pro-tRNA(Pro) + 41 Ser-tRNA(Ser) + 27 Thr-tRNA(Thr) + 24 Asp-tRNA(Asp) + 9 s_0428 + 30 s_0748 -> 1554 H+ + 777 ADP + 1554 phosphate + 777 GDP + 33 tRNA(Val), cytoplasmic + 21 tRNA(Ile), cytoplasmic + 40 tRNA(Leu), cytoplasmic + 2 tRNA(Trp), cytoplasmic + 4 tRNA(Met), cytoplasmic + 6 tRNA(His), cytoplasmic + 7 tRNA(Tyr), cytoplasmic + 22 tRNA(Ala), cytoplasmic + 21 tRNA(Asn), cytoplasmic + 14 tRNA(Gln), cytoplasmic + 10 tRNA(Gly), cytoplasmic + 52 tRNA(Lys), cytoplasmic + 11 tRNA(Phe), cytoplasmic + 14 tRNA(Pro), cytoplasmic + 41 tRNA(Ser), cytoplasmic + 27 tRNA(Thr), cytoplasmic + 24 tRNA(Asp), cytoplasmic + 9 s_1583 + 30 s_1591 + KLMA 40251 peptide in the cytoplasm. r_KLMA_40251_peptide_translation, no gene assigned.
- 2949 ATP + 5898 H2O + 2949 GTP + 84 Val-tRNA(Val) + 93 Ile-tRNA(Ile) + 133 Leu-tRNA(Leu) + 13 Trp-tRNA(Trp) + 31 Met-tRNA(Met) + 5 Cys-tRNA(Cys) + 36 His-tRNA(His) + 57 Tyr-tRNA(Tyr) + 79 Ala-tRNA(Ala) + 73 Asn-tRNA(Asn) + 62 Gln-tRNA(Gln) + 84 Gly-tRNA(Gly) + 123 Lys-tRNA(Lys) + 77 Phe-tRNA(Phe) + 75 Pro-tRNA(Pro) + 121 Ser-tRNA(Ser) + 55 Thr-tRNA(Thr) + 85 Asp-tRNA(Asp) + 74 s_0428 + 114 s_0748 -> 5898 H+ + 2949 ADP + 5898 phosphate + 2949 GDP + 84 tRNA(Val), cytoplasmic + 93 tRNA(Ile), cytoplasmic + 133 tRNA(Leu), cytoplasmic + 13 tRNA(Trp), cytoplasmic + 31 tRNA(Met), cytoplasmic + 5 tRNA(Cys), cytoplasmic + 36 tRNA(His), cytoplasmic + 57 tRNA(Tyr), cytoplasmic + 79 tRNA(Ala), cytoplasmic + 73 tRNA(Asn), cytoplasmic + 62 tRNA(Gln), cytoplasmic + 84 tRNA(Gly), cytoplasmic + 123 tRNA(Lys), cytoplasmic + 77 tRNA(Phe), cytoplasmic + 75 tRNA(Pro), cytoplasmic + 121 tRNA(Ser), cytoplasmic + 55 tRNA(Thr), cytoplasmic + 85 tRNA(Asp), cytoplasmic + 74 s_1583 + 114 s_1591 + KLMA 40274 peptide in the cytoplasm. r_KLMA_40274_peptide_translation, no gene assigned.
- 1605 ATP + 3210 H2O + 1605 GTP + 46 Val-tRNA(Val) + 53 Ile-tRNA(Ile) + 65 Leu-tRNA(Leu) + 14 Trp-tRNA(Trp) + 12 Met-tRNA(Met) + 5 Cys-tRNA(Cys) + 21 His-tRNA(His) + 21 Tyr-tRNA(Tyr) + 45 Ala-tRNA(Ala) + 38 Asn-tRNA(Asn) + 16 Gln-tRNA(Gln) + 40 Gly-tRNA(Gly) + 63 Lys-tRNA(Lys) + 23 Phe-tRNA(Phe) + 51 Pro-tRNA(Pro) + 64 Ser-tRNA(Ser) + 40 Thr-tRNA(Thr) + 60 Asp-tRNA(Asp) + 42 s_0428 + 83 s_0748 -> 3210 H+ + 1605 ADP + 3210 phosphate + 1605 GDP + 46 tRNA(Val), cytoplasmic + 53 tRNA(Ile), cytoplasmic + 65 tRNA(Leu), cytoplasmic + 14 tRNA(Trp), cytoplasmic + 12 tRNA(Met), cytoplasmic + 5 tRNA(Cys), cytoplasmic + 21 tRNA(His), cytoplasmic + 21 tRNA(Tyr), cytoplasmic + 45 tRNA(Ala), cytoplasmic + 38 tRNA(Asn), cytoplasmic + 16 tRNA(Gln), cytoplasmic + 40 tRNA(Gly), cytoplasmic + 63 tRNA(Lys), cytoplasmic + 23 tRNA(Phe), cytoplasmic + 51 tRNA(Pro), cytoplasmic + 64 tRNA(Ser), cytoplasmic + 40 tRNA(Thr), cytoplasmic + 60 tRNA(Asp), cytoplasmic + 42 s_1583 + 83 s_1591 + KLMA 40302 peptide in the cytoplasm. r_KLMA_40302_peptide_translation, no gene assigned.
- 2433 ATP + 4866 H2O + 2433 GTP + 70 Val-tRNA(Val) + 89 Ile-tRNA(Ile) + 137 Leu-tRNA(Leu) + 7 Trp-tRNA(Trp) + 21 Met-tRNA(Met) + 15 Cys-tRNA(Cys) + 18 His-tRNA(His) + 31 Tyr-tRNA(Tyr) + 91 Ala-tRNA(Ala) + 61 Asn-tRNA(Asn) + 41 Gln-tRNA(Gln) + 48 Gly-tRNA(Gly) + 96 Lys-tRNA(Lys) + 47 Phe-tRNA(Phe) + 52 Pro-tRNA(Pro) + 111 Ser-tRNA(Ser) + 68 Thr-tRNA(Thr) + 70 Asp-tRNA(Asp) + 51 s_0428 + 92 s_0748 -> 4866 H+ + 2433 ADP + 4866 phosphate + 2433 GDP + 70 tRNA(Val), cytoplasmic + 89 tRNA(Ile), cytoplasmic + 137 tRNA(Leu), cytoplasmic + 7 tRNA(Trp), cytoplasmic + 21 tRNA(Met), cytoplasmic + 15 tRNA(Cys), cytoplasmic + 18 tRNA(His), cytoplasmic + 31 tRNA(Tyr), cytoplasmic + 91 tRNA(Ala), cytoplasmic + 61 tRNA(Asn), cytoplasmic + 41 tRNA(Gln), cytoplasmic + 48 tRNA(Gly), cytoplasmic + 96 tRNA(Lys), cytoplasmic + 47 tRNA(Phe), cytoplasmic + 52 tRNA(Pro), cytoplasmic + 111 tRNA(Ser), cytoplasmic + 68 tRNA(Thr), cytoplasmic + 70 tRNA(Asp), cytoplasmic + 51 s_1583 + 92 s_1591 + KLMA 40328 peptide in the cytoplasm. r_KLMA_40328_peptide_translation, no gene assigned.
- 825 ATP + 1650 H2O + 825 GTP + 30 Val-tRNA(Val) + 24 Ile-tRNA(Ile) + 39 Leu-tRNA(Leu) + 7 Trp-tRNA(Trp) + 7 Met-tRNA(Met) + 5 Cys-tRNA(Cys) + 15 His-tRNA(His) + 10 Tyr-tRNA(Tyr) + 14 Ala-tRNA(Ala) + 20 Asn-tRNA(Asn) + 13 Gln-tRNA(Gln) + 26 Gly-tRNA(Gly) + 41 Lys-tRNA(Lys) + 14 Phe-tRNA(Phe) + 9 Pro-tRNA(Pro) + 30 Ser-tRNA(Ser) + 17 Thr-tRNA(Thr) + 27 Asp-tRNA(Asp) + 20 s_0428 + 44 s_0748 -> 1650 H+ + 825 ADP + 1650 phosphate + 825 GDP + 30 tRNA(Val), cytoplasmic + 24 tRNA(Ile), cytoplasmic + 39 tRNA(Leu), cytoplasmic + 7 tRNA(Trp), cytoplasmic + 7 tRNA(Met), cytoplasmic + 5 tRNA(Cys), cytoplasmic + 15 tRNA(His), cytoplasmic + 10 tRNA(Tyr), cytoplasmic + 14 tRNA(Ala), cytoplasmic + 20 tRNA(Asn), cytoplasmic + 13 tRNA(Gln), cytoplasmic + 26 tRNA(Gly), cytoplasmic + 41 tRNA(Lys), cytoplasmic + 14 tRNA(Phe), cytoplasmic + 9 tRNA(Pro), cytoplasmic + 30 tRNA(Ser), cytoplasmic + 17 tRNA(Thr), cytoplasmic + 27 tRNA(Asp), cytoplasmic + 20 s_1583 + 44 s_1591 + KLMA 40369 peptide in the cytoplasm. r_KLMA_40369_peptide_translation, no gene assigned.
- 569 ATP + 1138 H2O + 569 GTP + 20 Val-tRNA(Val) + 12 Ile-tRNA(Ile) + 30 Leu-tRNA(Leu) + Trp-tRNA(Trp) + 4 Met-tRNA(Met) + Cys-tRNA(Cys) + 9 His-tRNA(His) + 8 Tyr-tRNA(Tyr) + 17 Ala-tRNA(Ala) + 11 Asn-tRNA(Asn) + 19 Gln-tRNA(Gln) + 13 Gly-tRNA(Gly) + 17 Lys-tRNA(Lys) + 13 Phe-tRNA(Phe) + 15 Pro-tRNA(Pro) + 15 Ser-tRNA(Ser) + 17 Thr-tRNA(Thr) + 16 Asp-tRNA(Asp) + 25 s_0428 + 21 s_0748 -> 1138 H+ + 569 ADP + 1138 phosphate + 569 GDP + 20 tRNA(Val), cytoplasmic + 12 tRNA(Ile), cytoplasmic + 30 tRNA(Leu), cytoplasmic + tRNA(Trp), cytoplasmic + 4 tRNA(Met), cytoplasmic + tRNA(Cys), cytoplasmic + 9 tRNA(His), cytoplasmic + 8 tRNA(Tyr), cytoplasmic + 17 tRNA(Ala), cytoplasmic + 11 tRNA(Asn), cytoplasmic + 19 tRNA(Gln), cytoplasmic + 13 tRNA(Gly), cytoplasmic + 17 tRNA(Lys), cytoplasmic + 13 tRNA(Phe), cytoplasmic + 15 tRNA(Pro), cytoplasmic + 15 tRNA(Ser), cytoplasmic + 17 tRNA(Thr), cytoplasmic + 16 tRNA(Asp), cytoplasmic + 25 s_1583 + 21 s_1591 + KLMA 40375 peptide in the cytoplasm. r_KLMA_40375_peptide_translation, no gene assigned.
- 287 ATP + 574 H2O + 287 GTP + 14 Val-tRNA(Val) + 6 Ile-tRNA(Ile) + 12 Leu-tRNA(Leu) + 3 Met-tRNA(Met) + His-tRNA(His) + 8 Tyr-tRNA(Tyr) + 17 Ala-tRNA(Ala) + 8 Asn-tRNA(Asn) + 3 Gln-tRNA(Gln) + 5 Gly-tRNA(Gly) + 21 Lys-tRNA(Lys) + 2 Phe-tRNA(Phe) + 6 Pro-tRNA(Pro) + 7 Ser-tRNA(Ser) + 12 Thr-tRNA(Thr) + 6 Asp-tRNA(Asp) + 7 s_0428 + 5 s_0748 -> 574 H+ + 287 ADP + 574 phosphate + 287 GDP + 14 tRNA(Val), cytoplasmic + 6 tRNA(Ile), cytoplasmic + 12 tRNA(Leu), cytoplasmic + 3 tRNA(Met), cytoplasmic + tRNA(His), cytoplasmic + 8 tRNA(Tyr), cytoplasmic + 17 tRNA(Ala), cytoplasmic + 8 tRNA(Asn), cytoplasmic + 3 tRNA(Gln), cytoplasmic + 5 tRNA(Gly), cytoplasmic + 21 tRNA(Lys), cytoplasmic + 2 tRNA(Phe), cytoplasmic + 6 tRNA(Pro), cytoplasmic + 7 tRNA(Ser), cytoplasmic + 12 tRNA(Thr), cytoplasmic + 6 tRNA(Asp), cytoplasmic + 7 s_1583 + 5 s_1591 + KLMA 40393 peptide in the cytoplasm. r_KLMA_40393_peptide_translation, no gene assigned.
- 273 ATP + 546 H2O + 273 GTP + 13 Val-tRNA(Val) + 4 Ile-tRNA(Ile) + 9 Leu-tRNA(Leu) + 2 Met-tRNA(Met) + His-tRNA(His) + 4 Tyr-tRNA(Tyr) + 15 Ala-tRNA(Ala) + 6 Asn-tRNA(Asn) + 5 Gln-tRNA(Gln) + 10 Gly-tRNA(Gly) + 18 Lys-tRNA(Lys) + 7 Phe-tRNA(Phe) + 3 Pro-tRNA(Pro) + 8 Ser-tRNA(Ser) + 4 Thr-tRNA(Thr) + 6 Asp-tRNA(Asp) + 14 s_0428 + 7 s_0748 -> 546 H+ + 273 ADP + 546 phosphate + 273 GDP + 13 tRNA(Val), cytoplasmic + 4 tRNA(Ile), cytoplasmic + 9 tRNA(Leu), cytoplasmic + 2 tRNA(Met), cytoplasmic + tRNA(His), cytoplasmic + 4 tRNA(Tyr), cytoplasmic + 15 tRNA(Ala), cytoplasmic + 6 tRNA(Asn), cytoplasmic + 5 tRNA(Gln), cytoplasmic + 10 tRNA(Gly), cytoplasmic + 18 tRNA(Lys), cytoplasmic + 7 tRNA(Phe), cytoplasmic + 3 tRNA(Pro), cytoplasmic + 8 tRNA(Ser), cytoplasmic + 4 tRNA(Thr), cytoplasmic + 6 tRNA(Asp), cytoplasmic + 14 s_1583 + 7 s_1591 + KLMA 40405 peptide in the cytoplasm. r_KLMA_40405_peptide_translation, no gene assigned.
- 1393 ATP + 2786 H2O + 1393 GTP + 32 Val-tRNA(Val) + 24 Ile-tRNA(Ile) + 44 Leu-tRNA(Leu) + 3 Trp-tRNA(Trp) + 18 Met-tRNA(Met) + 10 Cys-tRNA(Cys) + 43 His-tRNA(His) + 21 Tyr-tRNA(Tyr) + 40 Ala-tRNA(Ala) + 59 Asn-tRNA(Asn) + 48 Gln-tRNA(Gln) + 36 Gly-tRNA(Gly) + 51 Lys-tRNA(Lys) + 21 Phe-tRNA(Phe) + 32 Pro-tRNA(Pro) + 75 Ser-tRNA(Ser) + 33 Thr-tRNA(Thr) + 42 Asp-tRNA(Asp) + 26 s_0428 + 38 s_0748 -> 2786 H+ + 1393 ADP + 2786 phosphate + 1393 GDP + 32 tRNA(Val), cytoplasmic + 24 tRNA(Ile), cytoplasmic + 44 tRNA(Leu), cytoplasmic + 3 tRNA(Trp), cytoplasmic + 18 tRNA(Met), cytoplasmic + 10 tRNA(Cys), cytoplasmic + 43 tRNA(His), cytoplasmic + 21 tRNA(Tyr), cytoplasmic + 40 tRNA(Ala), cytoplasmic + 59 tRNA(Asn), cytoplasmic + 48 tRNA(Gln), cytoplasmic + 36 tRNA(Gly), cytoplasmic + 51 tRNA(Lys), cytoplasmic + 21 tRNA(Phe), cytoplasmic + 32 tRNA(Pro), cytoplasmic + 75 tRNA(Ser), cytoplasmic + 33 tRNA(Thr), cytoplasmic + 42 tRNA(Asp), cytoplasmic + 26 s_1583 + 38 s_1591 + KLMA 40415 peptide in the cytoplasm. r_KLMA_40415_peptide_translation, no gene assigned.
- 891 ATP + 1782 H2O + 891 GTP + 36 Val-tRNA(Val) + 26 Ile-tRNA(Ile) + 45 Leu-tRNA(Leu) + 6 Trp-tRNA(Trp) + 6 Met-tRNA(Met) + 4 Cys-tRNA(Cys) + 10 His-tRNA(His) + 17 Tyr-tRNA(Tyr) + 22 Ala-tRNA(Ala) + 24 Asn-tRNA(Asn) + 12 Gln-tRNA(Gln) + 25 Gly-tRNA(Gly) + 33 Lys-tRNA(Lys) + 10 Phe-tRNA(Phe) + 14 Pro-tRNA(Pro) + 49 Ser-tRNA(Ser) + 27 Thr-tRNA(Thr) + 35 Asp-tRNA(Asp) + 21 s_0428 + 23 s_0748 -> 1782 H+ + 891 ADP + 1782 phosphate + 891 GDP + 36 tRNA(Val), cytoplasmic + 26 tRNA(Ile), cytoplasmic + 45 tRNA(Leu), cytoplasmic + 6 tRNA(Trp), cytoplasmic + 6 tRNA(Met), cytoplasmic + 4 tRNA(Cys), cytoplasmic + 10 tRNA(His), cytoplasmic + 17 tRNA(Tyr), cytoplasmic + 22 tRNA(Ala), cytoplasmic + 24 tRNA(Asn), cytoplasmic + 12 tRNA(Gln), cytoplasmic + 25 tRNA(Gly), cytoplasmic + 33 tRNA(Lys), cytoplasmic + 10 tRNA(Phe), cytoplasmic + 14 tRNA(Pro), cytoplasmic + 49 tRNA(Ser), cytoplasmic + 27 tRNA(Thr), cytoplasmic + 35 tRNA(Asp), cytoplasmic + 21 s_1583 + 23 s_1591 + KLMA 40422 peptide in the cytoplasm. r_KLMA_40422_peptide_translation, no gene assigned.
- 873 ATP + 1746 H2O + 873 GTP + 30 Val-tRNA(Val) + 33 Ile-tRNA(Ile) + 40 Leu-tRNA(Leu) + 2 Trp-tRNA(Trp) + 13 Met-tRNA(Met) + 6 Cys-tRNA(Cys) + 8 His-tRNA(His) + 6 Tyr-tRNA(Tyr) + 38 Ala-tRNA(Ala) + 12 Asn-tRNA(Asn) + 20 Gln-tRNA(Gln) + 26 Gly-tRNA(Gly) + 32 Lys-tRNA(Lys) + 14 Phe-tRNA(Phe) + 18 Pro-tRNA(Pro) + 26 Ser-tRNA(Ser) + 32 Thr-tRNA(Thr) + 19 Asp-tRNA(Asp) + 30 s_0428 + 31 s_0748 -> 1746 H+ + 873 ADP + 1746 phosphate + 873 GDP + 30 tRNA(Val), cytoplasmic + 33 tRNA(Ile), cytoplasmic + 40 tRNA(Leu), cytoplasmic + 2 tRNA(Trp), cytoplasmic + 13 tRNA(Met), cytoplasmic + 6 tRNA(Cys), cytoplasmic + 8 tRNA(His), cytoplasmic + 6 tRNA(Tyr), cytoplasmic + 38 tRNA(Ala), cytoplasmic + 12 tRNA(Asn), cytoplasmic + 20 tRNA(Gln), cytoplasmic + 26 tRNA(Gly), cytoplasmic + 32 tRNA(Lys), cytoplasmic + 14 tRNA(Phe), cytoplasmic + 18 tRNA(Pro), cytoplasmic + 26 tRNA(Ser), cytoplasmic + 32 tRNA(Thr), cytoplasmic + 19 tRNA(Asp), cytoplasmic + 30 s_1583 + 31 s_1591 + KLMA 40430 peptide in the cytoplasm. r_KLMA_40430_peptide_translation, no gene assigned.
- 391 ATP + 782 H2O + 391 GTP + 9 Val-tRNA(Val) + 12 Ile-tRNA(Ile) + 12 Leu-tRNA(Leu) + Trp-tRNA(Trp) + 4 Met-tRNA(Met) + 4 His-tRNA(His) + 6 Ala-tRNA(Ala) + 12 Asn-tRNA(Asn) + 18 Gln-tRNA(Gln) + 10 Gly-tRNA(Gly) + 30 Lys-tRNA(Lys) + 7 Phe-tRNA(Phe) + 3 Pro-tRNA(Pro) + 23 Ser-tRNA(Ser) + 7 Thr-tRNA(Thr) + 17 Asp-tRNA(Asp) + 9 s_0428 + 11 s_0748 -> 782 H+ + 391 ADP + 782 phosphate + 391 GDP + 9 tRNA(Val), cytoplasmic + 12 tRNA(Ile), cytoplasmic + 12 tRNA(Leu), cytoplasmic + tRNA(Trp), cytoplasmic + 4 tRNA(Met), cytoplasmic + 4 tRNA(His), cytoplasmic + 6 tRNA(Ala), cytoplasmic + 12 tRNA(Asn), cytoplasmic + 18 tRNA(Gln), cytoplasmic + 10 tRNA(Gly), cytoplasmic + 30 tRNA(Lys), cytoplasmic + 7 tRNA(Phe), cytoplasmic + 3 tRNA(Pro), cytoplasmic + 23 tRNA(Ser), cytoplasmic + 7 tRNA(Thr), cytoplasmic + 17 tRNA(Asp), cytoplasmic + 9 s_1583 + 11 s_1591 + KLMA 40431 peptide in the cytoplasm. r_KLMA_40431_peptide_translation, no gene assigned.
- 1033 ATP + 2066 H2O + 1033 GTP + 40 Val-tRNA(Val) + 29 Ile-tRNA(Ile) + 46 Leu-tRNA(Leu) + 6 Trp-tRNA(Trp) + 15 Met-tRNA(Met) + 15 Cys-tRNA(Cys) + 13 His-tRNA(His) + 17 Tyr-tRNA(Tyr) + 30 Ala-tRNA(Ala) + 24 Asn-tRNA(Asn) + 32 Gln-tRNA(Gln) + 16 Gly-tRNA(Gly) + 30 Lys-tRNA(Lys) + 17 Phe-tRNA(Phe) + 17 Pro-tRNA(Pro) + 32 Ser-tRNA(Ser) + 30 Thr-tRNA(Thr) + 36 Asp-tRNA(Asp) + 29 s_0428 + 42 s_0748 -> 2066 H+ + 1033 ADP + 2066 phosphate + 1033 GDP + 40 tRNA(Val), cytoplasmic + 29 tRNA(Ile), cytoplasmic + 46 tRNA(Leu), cytoplasmic + 6 tRNA(Trp), cytoplasmic + 15 tRNA(Met), cytoplasmic + 15 tRNA(Cys), cytoplasmic + 13 tRNA(His), cytoplasmic + 17 tRNA(Tyr), cytoplasmic + 30 tRNA(Ala), cytoplasmic + 24 tRNA(Asn), cytoplasmic + 32 tRNA(Gln), cytoplasmic + 16 tRNA(Gly), cytoplasmic + 30 tRNA(Lys), cytoplasmic + 17 tRNA(Phe), cytoplasmic + 17 tRNA(Pro), cytoplasmic + 32 tRNA(Ser), cytoplasmic + 30 tRNA(Thr), cytoplasmic + 36 tRNA(Asp), cytoplasmic + 29 s_1583 + 42 s_1591 + KLMA 40432 peptide in the cytoplasm. r_KLMA_40432_peptide_translation, no gene assigned.
- 537 ATP + 1074 H2O + 537 GTP + 18 Val-tRNA(Val) + 14 Ile-tRNA(Ile) + 25 Leu-tRNA(Leu) + Trp-tRNA(Trp) + 7 Met-tRNA(Met) + 2 Cys-tRNA(Cys) + 5 His-tRNA(His) + 9 Tyr-tRNA(Tyr) + 24 Ala-tRNA(Ala) + 7 Asn-tRNA(Asn) + 11 Gln-tRNA(Gln) + 22 Gly-tRNA(Gly) + 14 Lys-tRNA(Lys) + 8 Phe-tRNA(Phe) + 3 Pro-tRNA(Pro) + 25 Ser-tRNA(Ser) + 15 Thr-tRNA(Thr) + 11 Asp-tRNA(Asp) + 11 s_0428 + 36 s_0748 -> 1074 H+ + 537 ADP + 1074 phosphate + 537 GDP + 18 tRNA(Val), cytoplasmic + 14 tRNA(Ile), cytoplasmic + 25 tRNA(Leu), cytoplasmic + tRNA(Trp), cytoplasmic + 7 tRNA(Met), cytoplasmic + 2 tRNA(Cys), cytoplasmic + 5 tRNA(His), cytoplasmic + 9 tRNA(Tyr), cytoplasmic + 24 tRNA(Ala), cytoplasmic + 7 tRNA(Asn), cytoplasmic + 11 tRNA(Gln), cytoplasmic + 22 tRNA(Gly), cytoplasmic + 14 tRNA(Lys), cytoplasmic + 8 tRNA(Phe), cytoplasmic + 3 tRNA(Pro), cytoplasmic + 25 tRNA(Ser), cytoplasmic + 15 tRNA(Thr), cytoplasmic + 11 tRNA(Asp), cytoplasmic + 11 s_1583 + 36 s_1591 + KLMA 40435 peptide in the cytoplasm. r_KLMA_40435_peptide_translation, no gene assigned.
- 409 ATP + 818 H2O + 409 GTP + 15 Val-tRNA(Val) + 7 Ile-tRNA(Ile) + 29 Leu-tRNA(Leu) + Trp-tRNA(Trp) + 2 Met-tRNA(Met) + Cys-tRNA(Cys) + 3 His-tRNA(His) + 5 Tyr-tRNA(Tyr) + 18 Ala-tRNA(Ala) + 9 Asn-tRNA(Asn) + 8 Gln-tRNA(Gln) + 7 Gly-tRNA(Gly) + 22 Lys-tRNA(Lys) + 15 Phe-tRNA(Phe) + 10 Pro-tRNA(Pro) + 9 Ser-tRNA(Ser) + 9 Thr-tRNA(Thr) + 7 Asp-tRNA(Asp) + 14 s_0428 + 13 s_0748 -> 818 H+ + 409 ADP + 818 phosphate + 409 GDP + 15 tRNA(Val), cytoplasmic + 7 tRNA(Ile), cytoplasmic + 29 tRNA(Leu), cytoplasmic + tRNA(Trp), cytoplasmic + 2 tRNA(Met), cytoplasmic + tRNA(Cys), cytoplasmic + 3 tRNA(His), cytoplasmic + 5 tRNA(Tyr), cytoplasmic + 18 tRNA(Ala), cytoplasmic + 9 tRNA(Asn), cytoplasmic + 8 tRNA(Gln), cytoplasmic + 7 tRNA(Gly), cytoplasmic + 22 tRNA(Lys), cytoplasmic + 15 tRNA(Phe), cytoplasmic + 10 tRNA(Pro), cytoplasmic + 9 tRNA(Ser), cytoplasmic + 9 tRNA(Thr), cytoplasmic + 7 tRNA(Asp), cytoplasmic + 14 s_1583 + 13 s_1591 + KLMA 40443 peptide in the cytoplasm. r_KLMA_40443_peptide_translation, no gene assigned.
- 837 ATP + 1674 H2O + 837 GTP + 26 Val-tRNA(Val) + 18 Ile-tRNA(Ile) + 27 Leu-tRNA(Leu) + Trp-tRNA(Trp) + 5 Met-tRNA(Met) + Cys-tRNA(Cys) + His-tRNA(His) + 11 Tyr-tRNA(Tyr) + 26 Ala-tRNA(Ala) + 11 Asn-tRNA(Asn) + 10 Gln-tRNA(Gln) + 24 Gly-tRNA(Gly) + 52 Lys-tRNA(Lys) + 11 Phe-tRNA(Phe) + 26 Pro-tRNA(Pro) + 23 Ser-tRNA(Ser) + 19 Thr-tRNA(Thr) + 43 Asp-tRNA(Asp) + 10 s_0428 + 73 s_0748 -> 1674 H+ + 837 ADP + 1674 phosphate + 837 GDP + 26 tRNA(Val), cytoplasmic + 18 tRNA(Ile), cytoplasmic + 27 tRNA(Leu), cytoplasmic + tRNA(Trp), cytoplasmic + 5 tRNA(Met), cytoplasmic + tRNA(Cys), cytoplasmic + tRNA(His), cytoplasmic + 11 tRNA(Tyr), cytoplasmic + 26 tRNA(Ala), cytoplasmic + 11 tRNA(Asn), cytoplasmic + 10 tRNA(Gln), cytoplasmic + 24 tRNA(Gly), cytoplasmic + 52 tRNA(Lys), cytoplasmic + 11 tRNA(Phe), cytoplasmic + 26 tRNA(Pro), cytoplasmic + 23 tRNA(Ser), cytoplasmic + 19 tRNA(Thr), cytoplasmic + 43 tRNA(Asp), cytoplasmic + 10 s_1583 + 73 s_1591 + KLMA 40444 peptide in the cytoplasm. r_KLMA_40444_peptide_translation, no gene assigned.
- 231 ATP + 462 H2O + 231 GTP + 13 Val-tRNA(Val) + 5 Ile-tRNA(Ile) + 9 Leu-tRNA(Leu) + Trp-tRNA(Trp) + 4 Met-tRNA(Met) + 3 His-tRNA(His) + 2 Tyr-tRNA(Tyr) + 8 Ala-tRNA(Ala) + 4 Asn-tRNA(Asn) + 2 Gln-tRNA(Gln) + 6 Gly-tRNA(Gly) + 14 Lys-tRNA(Lys) + 4 Phe-tRNA(Phe) + 5 Pro-tRNA(Pro) + 4 Ser-tRNA(Ser) + 4 Thr-tRNA(Thr) + 7 Asp-tRNA(Asp) + 11 s_0428 + 9 s_0748 -> 462 H+ + 231 ADP + 462 phosphate + 231 GDP + 13 tRNA(Val), cytoplasmic + 5 tRNA(Ile), cytoplasmic + 9 tRNA(Leu), cytoplasmic + tRNA(Trp), cytoplasmic + 4 tRNA(Met), cytoplasmic + 3 tRNA(His), cytoplasmic + 2 tRNA(Tyr), cytoplasmic + 8 tRNA(Ala), cytoplasmic + 4 tRNA(Asn), cytoplasmic + 2 tRNA(Gln), cytoplasmic + 6 tRNA(Gly), cytoplasmic + 14 tRNA(Lys), cytoplasmic + 4 tRNA(Phe), cytoplasmic + 5 tRNA(Pro), cytoplasmic + 4 tRNA(Ser), cytoplasmic + 4 tRNA(Thr), cytoplasmic + 7 tRNA(Asp), cytoplasmic + 11 s_1583 + 9 s_1591 + KLMA 40452 peptide in the cytoplasm. r_KLMA_40452_peptide_translation, no gene assigned.
- 1559 ATP + 3118 H2O + 1559 GTP + 51 Val-tRNA(Val) + 60 Ile-tRNA(Ile) + 80 Leu-tRNA(Leu) + Trp-tRNA(Trp) + 18 Met-tRNA(Met) + 11 Cys-tRNA(Cys) + 9 His-tRNA(His) + 14 Tyr-tRNA(Tyr) + 60 Ala-tRNA(Ala) + 31 Asn-tRNA(Asn) + 18 Gln-tRNA(Gln) + 52 Gly-tRNA(Gly) + 53 Lys-tRNA(Lys) + 23 Phe-tRNA(Phe) + 42 Pro-tRNA(Pro) + 70 Ser-tRNA(Ser) + 40 Thr-tRNA(Thr) + 49 Asp-tRNA(Asp) + 38 s_0428 + 59 s_0748 -> 3118 H+ + 1559 ADP + 3118 phosphate + 1559 GDP + 51 tRNA(Val), cytoplasmic + 60 tRNA(Ile), cytoplasmic + 80 tRNA(Leu), cytoplasmic + tRNA(Trp), cytoplasmic + 18 tRNA(Met), cytoplasmic + 11 tRNA(Cys), cytoplasmic + 9 tRNA(His), cytoplasmic + 14 tRNA(Tyr), cytoplasmic + 60 tRNA(Ala), cytoplasmic + 31 tRNA(Asn), cytoplasmic + 18 tRNA(Gln), cytoplasmic + 52 tRNA(Gly), cytoplasmic + 53 tRNA(Lys), cytoplasmic + 23 tRNA(Phe), cytoplasmic + 42 tRNA(Pro), cytoplasmic + 70 tRNA(Ser), cytoplasmic + 40 tRNA(Thr), cytoplasmic + 49 tRNA(Asp), cytoplasmic + 38 s_1583 + 59 s_1591 + KLMA 40465 peptide in the cytoplasm. r_KLMA_40465_peptide_translation, no gene assigned.
- 525 ATP + 1050 H2O + 525 GTP + 24 Val-tRNA(Val) + 15 Ile-tRNA(Ile) + 25 Leu-tRNA(Leu) + 2 Trp-tRNA(Trp) + 4 Met-tRNA(Met) + Cys-tRNA(Cys) + 11 His-tRNA(His) + 7 Tyr-tRNA(Tyr) + 14 Ala-tRNA(Ala) + 10 Asn-tRNA(Asn) + 3 Gln-tRNA(Gln) + 24 Gly-tRNA(Gly) + 24 Lys-tRNA(Lys) + 10 Phe-tRNA(Phe) + 13 Pro-tRNA(Pro) + 7 Ser-tRNA(Ser) + 16 Thr-tRNA(Thr) + 16 Asp-tRNA(Asp) + 25 s_0428 + 11 s_0748 -> 1050 H+ + 525 ADP + 1050 phosphate + 525 GDP + 24 tRNA(Val), cytoplasmic + 15 tRNA(Ile), cytoplasmic + 25 tRNA(Leu), cytoplasmic + 2 tRNA(Trp), cytoplasmic + 4 tRNA(Met), cytoplasmic + tRNA(Cys), cytoplasmic + 11 tRNA(His), cytoplasmic + 7 tRNA(Tyr), cytoplasmic + 14 tRNA(Ala), cytoplasmic + 10 tRNA(Asn), cytoplasmic + 3 tRNA(Gln), cytoplasmic + 24 tRNA(Gly), cytoplasmic + 24 tRNA(Lys), cytoplasmic + 10 tRNA(Phe), cytoplasmic + 13 tRNA(Pro), cytoplasmic + 7 tRNA(Ser), cytoplasmic + 16 tRNA(Thr), cytoplasmic + 16 tRNA(Asp), cytoplasmic + 25 s_1583 + 11 s_1591 + KLMA 40482 peptide in the cytoplasm. r_KLMA_40482_peptide_translation, no gene assigned.
- 499 ATP + 998 H2O + 499 GTP + 18 Val-tRNA(Val) + 16 Ile-tRNA(Ile) + 22 Leu-tRNA(Leu) + 7 Met-tRNA(Met) + Cys-tRNA(Cys) + 4 His-tRNA(His) + 3 Tyr-tRNA(Tyr) + 19 Ala-tRNA(Ala) + 17 Asn-tRNA(Asn) + 14 Gln-tRNA(Gln) + 14 Gly-tRNA(Gly) + 10 Lys-tRNA(Lys) + 12 Phe-tRNA(Phe) + 9 Pro-tRNA(Pro) + 19 Ser-tRNA(Ser) + 15 Thr-tRNA(Thr) + 12 Asp-tRNA(Asp) + 14 s_0428 + 23 s_0748 -> 998 H+ + 499 ADP + 998 phosphate + 499 GDP + 18 tRNA(Val), cytoplasmic + 16 tRNA(Ile), cytoplasmic + 22 tRNA(Leu), cytoplasmic + 7 tRNA(Met), cytoplasmic + tRNA(Cys), cytoplasmic + 4 tRNA(His), cytoplasmic + 3 tRNA(Tyr), cytoplasmic + 19 tRNA(Ala), cytoplasmic + 17 tRNA(Asn), cytoplasmic + 14 tRNA(Gln), cytoplasmic + 14 tRNA(Gly), cytoplasmic + 10 tRNA(Lys), cytoplasmic + 12 tRNA(Phe), cytoplasmic + 9 tRNA(Pro), cytoplasmic + 19 tRNA(Ser), cytoplasmic + 15 tRNA(Thr), cytoplasmic + 12 tRNA(Asp), cytoplasmic + 14 s_1583 + 23 s_1591 + KLMA 40493 peptide in the cytoplasm. r_KLMA_40493_peptide_translation, no gene assigned.
- 1549 ATP + 3098 H2O + 1549 GTP + 48 Val-tRNA(Val) + 51 Ile-tRNA(Ile) + 108 Leu-tRNA(Leu) + 5 Trp-tRNA(Trp) + 16 Met-tRNA(Met) + 10 Cys-tRNA(Cys) + 12 His-tRNA(His) + 23 Tyr-tRNA(Tyr) + 34 Ala-tRNA(Ala) + 37 Asn-tRNA(Asn) + 34 Gln-tRNA(Gln) + 21 Gly-tRNA(Gly) + 55 Lys-tRNA(Lys) + 23 Phe-tRNA(Phe) + 41 Pro-tRNA(Pro) + 69 Ser-tRNA(Ser) + 60 Thr-tRNA(Thr) + 43 Asp-tRNA(Asp) + 26 s_0428 + 58 s_0748 -> 3098 H+ + 1549 ADP + 3098 phosphate + 1549 GDP + 48 tRNA(Val), cytoplasmic + 51 tRNA(Ile), cytoplasmic + 108 tRNA(Leu), cytoplasmic + 5 tRNA(Trp), cytoplasmic + 16 tRNA(Met), cytoplasmic + 10 tRNA(Cys), cytoplasmic + 12 tRNA(His), cytoplasmic + 23 tRNA(Tyr), cytoplasmic + 34 tRNA(Ala), cytoplasmic + 37 tRNA(Asn), cytoplasmic + 34 tRNA(Gln), cytoplasmic + 21 tRNA(Gly), cytoplasmic + 55 tRNA(Lys), cytoplasmic + 23 tRNA(Phe), cytoplasmic + 41 tRNA(Pro), cytoplasmic + 69 tRNA(Ser), cytoplasmic + 60 tRNA(Thr), cytoplasmic + 43 tRNA(Asp), cytoplasmic + 26 s_1583 + 58 s_1591 + KLMA 40500 peptide in the cytoplasm. r_KLMA_40500_peptide_translation, no gene assigned.
- 1093 ATP + 2186 H2O + 1093 GTP + 39 Val-tRNA(Val) + 44 Ile-tRNA(Ile) + 51 Leu-tRNA(Leu) + 7 Trp-tRNA(Trp) + 6 Met-tRNA(Met) + 3 Cys-tRNA(Cys) + 8 His-tRNA(His) + 10 Tyr-tRNA(Tyr) + 24 Ala-tRNA(Ala) + 42 Asn-tRNA(Asn) + 26 Gln-tRNA(Gln) + 17 Gly-tRNA(Gly) + 43 Lys-tRNA(Lys) + 22 Phe-tRNA(Phe) + 16 Pro-tRNA(Pro) + 56 Ser-tRNA(Ser) + 30 Thr-tRNA(Thr) + 40 Asp-tRNA(Asp) + 16 s_0428 + 46 s_0748 -> 2186 H+ + 1093 ADP + 2186 phosphate + 1093 GDP + 39 tRNA(Val), cytoplasmic + 44 tRNA(Ile), cytoplasmic + 51 tRNA(Leu), cytoplasmic + 7 tRNA(Trp), cytoplasmic + 6 tRNA(Met), cytoplasmic + 3 tRNA(Cys), cytoplasmic + 8 tRNA(His), cytoplasmic + 10 tRNA(Tyr), cytoplasmic + 24 tRNA(Ala), cytoplasmic + 42 tRNA(Asn), cytoplasmic + 26 tRNA(Gln), cytoplasmic + 17 tRNA(Gly), cytoplasmic + 43 tRNA(Lys), cytoplasmic + 22 tRNA(Phe), cytoplasmic + 16 tRNA(Pro), cytoplasmic + 56 tRNA(Ser), cytoplasmic + 30 tRNA(Thr), cytoplasmic + 40 tRNA(Asp), cytoplasmic + 16 s_1583 + 46 s_1591 + KLMA 40503 peptide in the cytoplasm. r_KLMA_40503_peptide_translation, no gene assigned.
- 1885 ATP + 3770 H2O + 1885 GTP + 62 Val-tRNA(Val) + 62 Ile-tRNA(Ile) + 84 Leu-tRNA(Leu) + 10 Trp-tRNA(Trp) + 11 Met-tRNA(Met) + 8 Cys-tRNA(Cys) + 21 His-tRNA(His) + 22 Tyr-tRNA(Tyr) + 59 Ala-tRNA(Ala) + 59 Asn-tRNA(Asn) + 29 Gln-tRNA(Gln) + 71 Gly-tRNA(Gly) + 67 Lys-tRNA(Lys) + 50 Phe-tRNA(Phe) + 27 Pro-tRNA(Pro) + 89 Ser-tRNA(Ser) + 61 Thr-tRNA(Thr) + 60 Asp-tRNA(Asp) + 45 s_0428 + 45 s_0748 -> 3770 H+ + 1885 ADP + 3770 phosphate + 1885 GDP + 62 tRNA(Val), cytoplasmic + 62 tRNA(Ile), cytoplasmic + 84 tRNA(Leu), cytoplasmic + 10 tRNA(Trp), cytoplasmic + 11 tRNA(Met), cytoplasmic + 8 tRNA(Cys), cytoplasmic + 21 tRNA(His), cytoplasmic + 22 tRNA(Tyr), cytoplasmic + 59 tRNA(Ala), cytoplasmic + 59 tRNA(Asn), cytoplasmic + 29 tRNA(Gln), cytoplasmic + 71 tRNA(Gly), cytoplasmic + 67 tRNA(Lys), cytoplasmic + 50 tRNA(Phe), cytoplasmic + 27 tRNA(Pro), cytoplasmic + 89 tRNA(Ser), cytoplasmic + 61 tRNA(Thr), cytoplasmic + 60 tRNA(Asp), cytoplasmic + 45 s_1583 + 45 s_1591 + KLMA 40522 peptide in the cytoplasm. r_KLMA_40522_peptide_translation, no gene assigned.
- 353 ATP + 706 H2O + 353 GTP + 17 Val-tRNA(Val) + 9 Ile-tRNA(Ile) + 13 Leu-tRNA(Leu) + 2 Trp-tRNA(Trp) + 6 Met-tRNA(Met) + 3 Cys-tRNA(Cys) + 4 His-tRNA(His) + 3 Tyr-tRNA(Tyr) + 9 Ala-tRNA(Ala) + 11 Asn-tRNA(Asn) + 17 Gln-tRNA(Gln) + 11 Gly-tRNA(Gly) + 8 Lys-tRNA(Lys) + 10 Phe-tRNA(Phe) + 9 Pro-tRNA(Pro) + 14 Ser-tRNA(Ser) + 11 Thr-tRNA(Thr) + 10 Asp-tRNA(Asp) + 5 s_0428 + 4 s_0748 -> 706 H+ + 353 ADP + 706 phosphate + 353 GDP + 17 tRNA(Val), cytoplasmic + 9 tRNA(Ile), cytoplasmic + 13 tRNA(Leu), cytoplasmic + 2 tRNA(Trp), cytoplasmic + 6 tRNA(Met), cytoplasmic + 3 tRNA(Cys), cytoplasmic + 4 tRNA(His), cytoplasmic + 3 tRNA(Tyr), cytoplasmic + 9 tRNA(Ala), cytoplasmic + 11 tRNA(Asn), cytoplasmic + 17 tRNA(Gln), cytoplasmic + 11 tRNA(Gly), cytoplasmic + 8 tRNA(Lys), cytoplasmic + 10 tRNA(Phe), cytoplasmic + 9 tRNA(Pro), cytoplasmic + 14 tRNA(Ser), cytoplasmic + 11 tRNA(Thr), cytoplasmic + 10 tRNA(Asp), cytoplasmic + 5 s_1583 + 4 s_1591 + KLMA 40530 peptide in the cytoplasm. r_KLMA_40530_peptide_translation, no gene assigned.
- 365 ATP + 730 H2O + 365 GTP + 17 Val-tRNA(Val) + 9 Ile-tRNA(Ile) + 17 Leu-tRNA(Leu) + Trp-tRNA(Trp) + 7 Met-tRNA(Met) + Cys-tRNA(Cys) + 7 His-tRNA(His) + 8 Tyr-tRNA(Tyr) + 12 Ala-tRNA(Ala) + 5 Asn-tRNA(Asn) + 7 Gln-tRNA(Gln) + 12 Gly-tRNA(Gly) + 13 Lys-tRNA(Lys) + 9 Phe-tRNA(Phe) + 8 Pro-tRNA(Pro) + 10 Ser-tRNA(Ser) + 10 Thr-tRNA(Thr) + 10 Asp-tRNA(Asp) + 9 s_0428 + 10 s_0748 -> 730 H+ + 365 ADP + 730 phosphate + 365 GDP + 17 tRNA(Val), cytoplasmic + 9 tRNA(Ile), cytoplasmic + 17 tRNA(Leu), cytoplasmic + tRNA(Trp), cytoplasmic + 7 tRNA(Met), cytoplasmic + tRNA(Cys), cytoplasmic + 7 tRNA(His), cytoplasmic + 8 tRNA(Tyr), cytoplasmic + 12 tRNA(Ala), cytoplasmic + 5 tRNA(Asn), cytoplasmic + 7 tRNA(Gln), cytoplasmic + 12 tRNA(Gly), cytoplasmic + 13 tRNA(Lys), cytoplasmic + 9 tRNA(Phe), cytoplasmic + 8 tRNA(Pro), cytoplasmic + 10 tRNA(Ser), cytoplasmic + 10 tRNA(Thr), cytoplasmic + 10 tRNA(Asp), cytoplasmic + 9 s_1583 + 10 s_1591 + KLMA 40546 peptide in the cytoplasm. r_KLMA_40546_peptide_translation, no gene assigned.
- 2347 ATP + 4694 H2O + 2347 GTP + 52 Val-tRNA(Val) + 65 Ile-tRNA(Ile) + 89 Leu-tRNA(Leu) + 11 Trp-tRNA(Trp) + 30 Met-tRNA(Met) + 5 Cys-tRNA(Cys) + 21 His-tRNA(His) + 30 Tyr-tRNA(Tyr) + 67 Ala-tRNA(Ala) + 48 Asn-tRNA(Asn) + 35 Gln-tRNA(Gln) + 70 Gly-tRNA(Gly) + 128 Lys-tRNA(Lys) + 49 Phe-tRNA(Phe) + 48 Pro-tRNA(Pro) + 74 Ser-tRNA(Ser) + 66 Thr-tRNA(Thr) + 91 Asp-tRNA(Asp) + 67 s_0428 + 127 s_0748 -> 4694 H+ + 2347 ADP + 4694 phosphate + 2347 GDP + 52 tRNA(Val), cytoplasmic + 65 tRNA(Ile), cytoplasmic + 89 tRNA(Leu), cytoplasmic + 11 tRNA(Trp), cytoplasmic + 30 tRNA(Met), cytoplasmic + 5 tRNA(Cys), cytoplasmic + 21 tRNA(His), cytoplasmic + 30 tRNA(Tyr), cytoplasmic + 67 tRNA(Ala), cytoplasmic + 48 tRNA(Asn), cytoplasmic + 35 tRNA(Gln), cytoplasmic + 70 tRNA(Gly), cytoplasmic + 128 tRNA(Lys), cytoplasmic + 49 tRNA(Phe), cytoplasmic + 48 tRNA(Pro), cytoplasmic + 74 tRNA(Ser), cytoplasmic + 66 tRNA(Thr), cytoplasmic + 91 tRNA(Asp), cytoplasmic + 67 s_1583 + 127 s_1591 + KLMA 40555 peptide in the cytoplasm. r_KLMA_40555_peptide_translation, no gene assigned.
- 437 ATP + 874 H2O + 437 GTP + 23 Val-tRNA(Val) + 8 Ile-tRNA(Ile) + 27 Leu-tRNA(Leu) + Trp-tRNA(Trp) + 6 Met-tRNA(Met) + 4 Cys-tRNA(Cys) + 2 His-tRNA(His) + 6 Tyr-tRNA(Tyr) + 12 Ala-tRNA(Ala) + 13 Asn-tRNA(Asn) + 8 Gln-tRNA(Gln) + 9 Gly-tRNA(Gly) + 29 Lys-tRNA(Lys) + 8 Phe-tRNA(Phe) + 9 Pro-tRNA(Pro) + 16 Ser-tRNA(Ser) + 8 Thr-tRNA(Thr) + 12 Asp-tRNA(Asp) + 8 s_0428 + 9 s_0748 -> 874 H+ + 437 ADP + 874 phosphate + 437 GDP + 23 tRNA(Val), cytoplasmic + 8 tRNA(Ile), cytoplasmic + 27 tRNA(Leu), cytoplasmic + tRNA(Trp), cytoplasmic + 6 tRNA(Met), cytoplasmic + 4 tRNA(Cys), cytoplasmic + 2 tRNA(His), cytoplasmic + 6 tRNA(Tyr), cytoplasmic + 12 tRNA(Ala), cytoplasmic + 13 tRNA(Asn), cytoplasmic + 8 tRNA(Gln), cytoplasmic + 9 tRNA(Gly), cytoplasmic + 29 tRNA(Lys), cytoplasmic + 8 tRNA(Phe), cytoplasmic + 9 tRNA(Pro), cytoplasmic + 16 tRNA(Ser), cytoplasmic + 8 tRNA(Thr), cytoplasmic + 12 tRNA(Asp), cytoplasmic + 8 s_1583 + 9 s_1591 + KLMA 40558 peptide in the cytoplasm. r_KLMA_40558_peptide_translation, no gene assigned.